# Cardiolipin Biosynthesis CL(18:1(9Z)/16:1(9Z)/18:4(6Z,9Z,12Z,15Z)/22:5(4Z,7Z,10Z,13Z,16Z)) (SMP0652200)

Organism: Rattus norvegicus
Category: Metabolite Pathway / Metabolic

## Description
Cardiolipin (CL) is an important component of the inner mitochondrial membrane where it constitutes about 20% of the total lipid composition. It is essential for the optimal function of numerous enzymes that are involved in mitochondrial energy metabolism (Wikipedia). Cardiolipin biosynthesis occurs mainly in the mitochondria, but there also exists an alternative synthesis route for CDP-diacylglycerol that takes place in the endoplasmic reticulum. This second route may supplement this pathway. All membrane-localized enzymes are coloured dark green in the image. First, dihydroxyacetone phosphate (or glycerone phosphate) from glycolysis is used by the cytosolic enzyme glycerol-3-phosphate dehydrogenase [NAD(+)] to synthesize sn-glycerol 3-phosphate. Second, the mitochondrial outer membrane enzyme glycerol-3-phosphate acyltransferase esterifies an acyl-group to the sn-1 position of sn-glycerol 3-phosphate to form 1-acyl-sn-glycerol 3-phosphate (lysophosphatidic acid or LPA). Third, the enzyme 1-acyl-sn-glycerol-3-phosphate acyltransferase converts LPA into phosphatidic acid (PA or 1,2-diacyl-sn-glycerol 3-phosphate) by esterifying an acyl-group to the sn-2 position of the glycerol backbone. PA is then transferred to the inner mitochondrial membrane to continue cardiolipin synthesis. Fourth, magnesium-dependent phosphatidate cytidylyltransferase catalyzes the conversion of PA into CDP-diacylglycerol. Fifth, CDP-diacylglycerol--glycerol-3-phosphate 3-phosphatidyltransferase synthesizes phosphatidylglycerophosphate (PGP). Sixth, phosphatidylglycerophosphatase and protein-tyrosine phosphatase dephosphorylates PGP to form phosphatidylglycerol (PG). Last, cardiolipin synthase catalyzes the synthesis of cardiolipin by transferring a phosphatidyl group from a second CDP-diacylglycerol to PG. It requires a divalent metal cation cofactor.

## References
PMID 15057822, PMID 22673903, PMID 15489334, PMID 15632090